salinosporamide A biosynthesis in an organism or community that the file does not name
Subsystem of filtered-Reactions.tbl (DriesClose/Validation-PaRMMoSaHN), a genome-scale metabolic model of an organism or community that the file does not name. It holds 12 reactions and 3 genes.

reaction | equation | compartment | EC | gene rule | PMID
rxn01138_c0: Adenosine:phosphate alpha-D-ribosyltransferase | Phosphate + Adenosine <=> Adenine + Ribose 1-phosphate | cytosol | 2.4.2.1 | MAHDIM_05750 | -
rxn01859_c0: Deoxyadenosine:orthophosphate ribosyltransferase | Phosphate + Deoxyadenosine <=> Adenine + deoxyribose-1-phosphate | cytosol | 2.4.2.1 | MAHDIM_05750 | -
rxn01446_c0: Deoxyguanosine:orthophosphate ribosyltransferase | Phosphate + Deoxyguanosine <=> Guanine + deoxyribose-1-phosphate | cytosol | 2.4.2.2, 2.4.2.4 | MAHDIM_05750 or MAHDIM_07850 | -
rxn01548_c0: guanosine:phosphate alpha-D-ribosyltransferase | Phosphate + Guanosine <=> Ribose 1-phosphate + Guanine | cytosol | 2.4.2.1 | MAHDIM_05750 | -
rxn01358_c0: inosine:phosphate alpha-D-ribosyltransferase | Phosphate + Inosine <=> Ribose 1-phosphate + HYXN | cytosol | 2.4.2.1 | MAHDIM_05750 | -
rxn01985_c0: Deoxyinosine:orthophosphate ribosyltransferase | Phosphate + Deoxyinosine <=> HYXN + deoxyribose-1-phosphate | cytosol | 2.4.2.2, 2.4.2.4 | MAHDIM_05750 or MAHDIM_07850 | -
rxn01799_c0: deoxyuridine:orthophosphate 2-deoxy-D-ribosyltransferase | Phosphate + Deoxyuridine <=> Uracil + deoxyribose-1-phosphate | cytosol | 2.4.2.2, 2.4.2.4 | MAHDIM_05750 or MAHDIM_07850 | -
rxn01684_c0: purine-nucleoside:phosphate ribosyltransferase | Phosphate + Nebularine <=> Ribose 1-phosphate + Purine | cytosol | 2.4.2.1 | MAHDIM_05750 | -
rxn01256_c0: Chorismate pyruvatemutase | Chorismate => Prephenate | cytosol | 5.4.99.5 | MAHDIM_09910 | -
rxn01646_c0: N-Ribosylnicotinamide:orthophosphate ribosyltransferase | Phosphate + N-Ribosylnicotinamide => H+ + Ribose 1-phosphate + Nicotinamide | cytosol | 2.4.2.1 | MAHDIM_05750 | -
rxn01647_c0: Nicotinate D-ribonucleoside:orthophosphate ribosyltransferase | Phosphate + Nicotinate D-ribonucleoside => H+ + Ribose 1-phosphate + Niacin | cytosol | 2.4.2.1 | MAHDIM_05750 | -
rxn01649_c0: Xanthosine:orthophosphate ribosyltransferase | Phosphate + Xanthosine => Ribose 1-phosphate + XAN | cytosol | 2.4.2.1 | MAHDIM_05750 | -

Genes: MAHDIM_05750, MAHDIM_09910, MAHDIM_07850